filtered-Reactions.tbl (DriesClose/Validation-PaRMMoSaHN): propanoyl-CoA degradation II
Organism: an organism or community that the file does not name
5 reactions and 1 gene.

- H+ + O2 + strcoa -> H2O2 + (2E)-Octadecenoyl-CoA in the cytosol. acyl-CoA oxidase (octadecanoyl-CoA), peroxisomal (EC 1.3.3.6), encoded by EGBHEG_25185.
- O2 + Palmitoyl-CoA -> H2O2 + (2E)-Hexadecenoyl-CoA in the cytosol. acyl-CoA oxidase (hexadecanoyl-CoA), peroxisomal (EC 1.3.3.6), encoded by EGBHEG_25185.
- O2 + Myristoyl-CoA -> H2O2 + (2E)-Tetradecenoyl-CoA in the cytosol. acyl-CoA oxidase (EC 1.3.3.6), encoded by EGBHEG_25185.
- O2 + Lauroyl-CoA -> H2O2 + (2E)-Dodecenoyl-CoA in the cytosol. acyl-CoA oxidase (dodecanoyl-CoA), peroxisomal (EC 1.3.3.6), encoded by EGBHEG_25185.
- O2 + Decanoyl-CoA -> H2O2 + (2E)-Decenoyl-CoA in the cytosol. acyl-CoA oxidase (decanoyl-CoA), peroxisomal (EC 1.3.3.6), encoded by EGBHEG_25185.